A KEGG organism pathway
Organism: Tenebrio molitor (yellow mealworm) (Eukaryotes > Animals > Insects > Coleoptera)
Projected from a reference pathway through KEGG orthologs, so not all of it need apply to this organism.
Only part of this genome's gene assignments is listed here.

## Reaction sequence 1
Step 1: UDP <=> dUDP. dUDP + Thioredoxin disulfide + H2O <=> Thioredoxin + UDP (R02018, EC 1.17.4.1). Catalysed by ribonucleoside-diphosphate reductase subunit M2: RnrS (138132040).
Step 2: dUDP <=> dUTP. ATP + dUDP <=> ADP + dUTP (R02331, EC 2.7.4.6). Catalysed by nucleoside-diphosphate kinase: nmdyn-D7 (138123294), awd (138141318); adenylate/nucleoside-diphosphate kinase: 138127125.
Step 3: dUTP => dUMP. dUTP + H2O <=> dUMP + Diphosphate (R02100, EC 3.6.1.23). Catalysed by dUTP diphosphatase: dUTPase (138122883), 138140779, 138140940.
Step 4: dUMP => dTMP. dUMP + 5,10-Methylenetetrahydrofolate <=> Dihydrofolate + dTMP (R02101, EC 2.1.1.45). Catalysed by thymidylate synthase: Ts (138134265). Alternatively: 5,10-Methylenetetrahydrofolate + dUMP + NADPH + H+ <=> Tetrahydrofolate + dTMP + NADP+ (R06613, EC 2.1.1.148). Catalysed by thymidylate synthase (FAD): 138140859.
Step 5: dTMP => dTDP. ATP + dTMP <=> ADP + dTDP (R02094, EC 2.7.4.9). Catalysed by dTMP kinase: 138137923.
Step 6: dTDP <=> dTTP. ATP + dTDP <=> ADP + dTTP (R02093, EC 2.7.4.6). Catalysed by nucleoside-diphosphate kinase: nmdyn-D7, awd; adenylate/nucleoside-diphosphate kinase: 138127125.

## Reaction sequence 2 (genes listed for only part of it)
Step 1: AMP => IMP. AMP + H2O <=> IMP + Ammonia (R00181, EC 3.5.4.6). Catalysed by AMP deaminase: AMPdeam (138123648).
Step 2: IMP => Inosine. IMP + H2O <=> Inosine + Orthophosphate (R01126, EC 3.1.3.5). Catalysed by 5'-nucleotidase: 138124556, Nt5b (138136758); 5'-nucleotidase: 138137930.
Step 3: From the substrate of step 1: AMP => Adenosine. AMP + H2O <=> Adenosine + Orthophosphate (R00183, EC 3.1.3.5). Catalysed by 5'-nucleotidase: 138124556, Nt5b; 5'-nucleotidase: 138137930.
Step 4: Adenosine => Inosine. Reaction R01560.
Step 5: Inosine <=> Hypoxanthine. Inosine + Orthophosphate <=> Hypoxanthine + alpha-D-Ribose 1-phosphate (R01863, EC 2.4.2.1). Catalysed by purine-nucleoside phosphorylase: 138141510.
Step 6: Hypoxanthine => Xanthine. Hypoxanthine + NAD+ + H2O <=> Xanthine + NADH + H+ (R01768, EC 1.17.1.4). Catalysed by xanthine dehydrogenase/oxidase: 138140196, 138140197. Alternatively: Hypoxanthine + Oxygen + H2O <=> Xanthine + Hydrogen peroxide (R01769, EC 1.17.3.2). Catalysed by xanthine dehydrogenase/oxidase: 138140196, 138140197.
Step 7: Xanthine => Urate. Xanthine + NAD+ + H2O <=> Urate + NADH + H+ (R02103, EC 1.17.1.4). Catalysed by xanthine dehydrogenase/oxidase: 138140196, 138140197. Alternatively: Xanthine + H2O + Oxygen <=> Urate + Hydrogen peroxide (R02107, EC 1.17.3.2). Catalysed by xanthine dehydrogenase/oxidase: 138140196, 138140197.

## Reaction sequence 3
Step 1: IMP => N6-(1,2-Dicarboxyethyl)-AMP. GTP + IMP + L-Aspartate <=> GDP + Orthophosphate + N6-(1,2-Dicarboxyethyl)-AMP (R01135, EC 6.3.4.4). Catalysed by adenylosuccinate synthase: Adss (138123184).
Step 2: N6-(1,2-Dicarboxyethyl)-AMP => AMP. N6-(1,2-Dicarboxyethyl)-AMP <=> Fumarate + AMP (R01083, EC 4.3.2.2). Catalysed by adenylosuccinate lyase: Adsl (138139478).
Step 3: AMP <=> ADP. ATP + AMP <=> 2 ADP (R00127, EC 2.7.4.3). Catalysed by adenylate kinase: 138123929, 138130775; adenylate kinase: Ak6 (138138131); adenylate/nucleoside-diphosphate kinase: 138127125. Alternatively: Nucleoside triphosphate + AMP <=> NDP + ADP (R00333, EC 2.7.4.10). Catalysed by nucleoside-triphosphate--adenylate kinase: Ak3 (138124173).
Step 4: ADP <=> ATP. ATP + NDP <=> ADP + Nucleoside triphosphate (R00331, EC 2.7.4.6). Catalysed by nucleoside-diphosphate kinase: nmdyn-D7, awd; adenylate/nucleoside-diphosphate kinase: 138127125.

## Reaction sequence 4
Step 1: IMP => Xanthosine 5'-phosphate. IMP + NAD+ + H2O <=> Xanthosine 5'-phosphate + NADH + H+ (R01130, EC 1.1.1.205). Catalysed by IMP dehydrogenase: ras (138140284).
Step 2: Xanthosine 5'-phosphate => GMP. ATP + Xanthosine 5'-phosphate + Ammonia <=> AMP + Diphosphate + GMP (R01230, EC 6.3.5.2). Catalysed by GMP synthase (glutamine-hydrolysing): bur (138138011). Alternatively: ATP + Xanthosine 5'-phosphate + L-Glutamine + H2O <=> AMP + Diphosphate + GMP + L-Glutamate (R01231, EC 6.3.5.2). Catalysed by GMP synthase (glutamine-hydrolysing): bur.
Step 3: GMP <=> GDP. ATP + GMP <=> ADP + GDP (R00332, EC 2.7.4.8). Catalysed by guanylate kinase: 138140288.
Step 4: GDP <=> GTP. ATP + GDP <=> ADP + GTP (R00330, EC 2.7.4.6). Catalysed by nucleoside-diphosphate kinase: nmdyn-D7, awd; adenylate/nucleoside-diphosphate kinase: 138127125.

## Reaction sequence 5
Step 1: UMP <=> UDP. ATP + UMP <=> ADP + UDP (R00158, EC 2.7.4.14). Catalysed by UMP-CMP kinase: 138123827, Dak1 (138140484).
Step 2: UDP <=> UTP. ATP + UDP <=> ADP + UTP (R00156, EC 2.7.4.6). Catalysed by nucleoside-diphosphate kinase: nmdyn-D7, awd; adenylate/nucleoside-diphosphate kinase: 138127125.
Step 3: UTP => CTP. ATP + UTP + Ammonia <=> ADP + Orthophosphate + CTP (R00571, EC 6.3.4.2). Catalysed by CTP synthase: Ctps (138122440). Alternatively: ATP + UTP + L-Glutamine + H2O <=> ADP + Orthophosphate + CTP + L-Glutamate (R00573, EC 6.3.4.2). Catalysed by CTP synthase: Ctps.
Step 4: CTP <=> CDP. ATP + CDP <=> ADP + CTP (R00570, EC 2.7.4.6). Catalysed by nucleoside-diphosphate kinase: nmdyn-D7, awd; adenylate/nucleoside-diphosphate kinase: 138127125.

## Reaction sequence 6
Step 1: GMP => Guanosine. GMP + H2O <=> Guanosine + Orthophosphate (R01227, EC 3.1.3.5). Catalysed by 5'-nucleotidase: 138124556, Nt5b; 5'-nucleotidase: 138137930.
Step 2: Guanosine <=> Guanine. Guanosine + Orthophosphate <=> Guanine + alpha-D-Ribose 1-phosphate (R02147, EC 2.4.2.1). Catalysed by purine-nucleoside phosphorylase: 138141510.
Step 3: Guanine => Xanthine. Guanine + H2O <=> Xanthine + Ammonia (R01676, EC 3.5.4.3). Catalysed by guanine deaminase: DhpD (138123319).
Step 4: Xanthine => Urate. Reaction R02103 (138140196, 138140197), as in step 7 of reaction sequence 2. Alternatively: Reaction R02107 (138140196, 138140197), as in step 7 of reaction sequence 2.

## Reaction sequence 7
Step 1: ADP => dADP. dADP + Thioredoxin disulfide + H2O <=> Thioredoxin + ADP (R02017, EC 1.17.4.1). Catalysed by ribonucleoside-diphosphate reductase subunit M2: RnrS.
Step 2: dADP <=> dATP. ATP + dADP <=> ADP + dATP (R01137, EC 2.7.4.6). Catalysed by nucleoside-diphosphate kinase: nmdyn-D7, awd; adenylate/nucleoside-diphosphate kinase: 138127125.
Step 3: New starting compound: GDP => dGDP. dGDP + Thioredoxin disulfide + H2O <=> GDP + Thioredoxin (R02019, EC 1.17.4.1). Catalysed by ribonucleoside-diphosphate reductase subunit M2: RnrS.
Step 4: dGDP <=> dGTP. ATP + dGDP <=> ADP + dGTP (R01857, EC 2.7.4.6). Catalysed by nucleoside-diphosphate kinase: nmdyn-D7, awd; adenylate/nucleoside-diphosphate kinase: 138127125.
Step 5: New starting compound: CDP => dCDP. dCDP + Thioredoxin disulfide + H2O <=> Thioredoxin + CDP (R02024, EC 1.17.4.1). Catalysed by ribonucleoside-diphosphate reductase subunit M2: RnrS.
Step 6: dCDP <=> dCTP. ATP + dCDP <=> ADP + dCTP (R02326, EC 2.7.4.6). Catalysed by nucleoside-diphosphate kinase: nmdyn-D7, awd; adenylate/nucleoside-diphosphate kinase: 138127125.
Step 7: New starting compound: UDP <=> dUDP. Reaction R02018 (RnrS), as in step 1 of reaction sequence 1.
Step 8: dUDP <=> dUTP. Reaction R02331 (nmdyn-D7, awd, 138127125), as in step 2 of reaction sequence 1.

## Further reactions
- Adenine <=> AMP. AMP + Diphosphate <=> Adenine + 5-Phospho-alpha-D-ribose 1-diphosphate (R00190, EC 2.4.2.7). Catalysed by adenine phosphoribosyltransferase: Aprt (138124060).
- GDP => GMP. GDP + H2O <=> GMP + Orthophosphate (R00328, EC 3.6.1.6). Catalysed by ectonucleoside triphosphate diphosphohydrolase 5/6: NTPase (138134015); soluble calcium-activated nucleotidase 1: 138138924.
- GMP => IMP. IMP + Ammonia + NADP+ <=> GMP + NADPH + H+ (R01134, EC 1.7.1.7). Catalysed by GMP reductase: 138125060.
- Deoxyguanosine => dGMP. ATP + Deoxyguanosine <=> ADP + dGMP (R01967, EC 2.7.1.145). Catalysed by deoxynucleoside kinase: 138137700.
- dGMP => Deoxyguanosine. dGMP + H2O <=> Deoxyguanosine + Orthophosphate (R01968, EC 3.1.3.5, 3.1.3.89). Catalysed by 5'-nucleotidase: 138124556, Nt5b; 5'-deoxynucleotidase: 138123408; 5'-nucleotidase: 138137930.
- Deoxyguanosine <=> Guanine. Deoxyguanosine + Orthophosphate <=> Guanine + 2-Deoxy-D-ribose 1-phosphate (R01969, EC 2.4.2.1). Catalysed by purine-nucleoside phosphorylase: 138141510.
- dGMP <=> dGDP. ATP + dGMP <=> ADP + dGDP (R02090, EC 2.7.4.8). Catalysed by guanylate kinase: 138140288.
- UMP => Uridine. UMP + H2O <=> Uridine + Orthophosphate (R00963, EC 3.1.3.5). Catalysed by 5'-nucleotidase: 138124556, Nt5b; 5'-nucleotidase: 138137930.
- Uridine => UMP. ATP + Uridine <=> ADP + UMP (R00964, EC 2.7.1.48). Catalysed by uridine kinase: l(2)k01209 (138122184), Uck (138135149).
- Uridine => UMP. GTP + Uridine <=> GDP + UMP (R00968, EC 2.7.1.48). Catalysed by uridine kinase: l(2)k01209, Uck.
- CMP => Cytidine. CMP + H2O <=> Cytidine + Orthophosphate (R00511, EC 3.1.3.5). Catalysed by 5'-nucleotidase: 138124556, Nt5b; 5'-nucleotidase: 138137930.
- Cytidine => CMP. ATP + Cytidine <=> ADP + CMP (R00513, EC 2.7.1.48). Catalysed by uridine kinase: l(2)k01209, Uck.
- CMP <=> CDP. ATP + CMP <=> ADP + CDP (R00512, EC 2.7.4.14). Catalysed by UMP-CMP kinase: 138123827, Dak1.
- Cytidine => CMP. GTP + Cytidine <=> GDP + CMP (R00517, EC 2.7.1.48). Catalysed by uridine kinase: l(2)k01209, Uck.
- Cytidine => Uridine. Cytidine + H2O <=> Uridine + Ammonia (R01878, EC 3.5.4.5). Catalysed by cytidine deaminase: 138138829.
- dUMP => dUDP. ATP + dUMP <=> ADP + dUDP (R02098, EC 2.7.4.9). Catalysed by dTMP kinase: 138137923.
- dUMP => Deoxyuridine. dUMP + H2O <=> Deoxyuridine + Orthophosphate (R02102, EC 3.1.3.5, 3.1.3.89). Catalysed by 5'-nucleotidase: 138124556, Nt5b; 5'-deoxynucleotidase: 138123408; 5'-nucleotidase: 138137930.
- Deoxyuridine => dUMP. ATP + Deoxyuridine <=> ADP + dUMP (R02099, EC 2.7.1.145). Catalysed by deoxynucleoside kinase: 138137700.
- dCMP => Deoxycytidine. dCMP + H2O <=> Deoxycytidine + Orthophosphate (R01664, EC 3.1.3.5, 3.1.3.89). Catalysed by 5'-nucleotidase: 138124556, Nt5b; 5'-deoxynucleotidase: 138123408; 5'-nucleotidase: 138137930.
- Deoxycytidine => dCMP. ATP + Deoxycytidine <=> ADP + dCMP (R01666, EC 2.7.1.145). Catalysed by deoxynucleoside kinase: 138137700.
- dCMP <=> dCDP. ATP + dCMP <=> ADP + dCDP (R01665, EC 2.7.4.14). Catalysed by UMP-CMP kinase: 138123827, Dak1.
- Deoxycytidine => Deoxyuridine. Deoxycytidine + H2O <=> Deoxyuridine + Ammonia (R02485, EC 3.5.4.5). Catalysed by cytidine deaminase: 138138829.
- dTMP => Thymidine. dTMP + H2O <=> Thymidine + Orthophosphate (R01569, EC 3.1.3.5, 3.1.3.89). Catalysed by 5'-nucleotidase: 138124556, Nt5b; 5'-deoxynucleotidase: 138123408; 5'-nucleotidase: 138137930.
- Thymidine => dTMP. ATP + Thymidine <=> ADP + dTMP (R01567, EC 2.7.1.145). Catalysed by deoxynucleoside kinase: 138137700.
- Adenosine <=> AMP. ATP + Adenosine <=> ADP + AMP (R00185, EC 2.7.1.20). Catalysed by adenosine kinase: 138124796.
- Adenosine <=> Adenine. Adenosine + Orthophosphate <=> Adenine + alpha-D-Ribose 1-phosphate (R01561, EC 2.4.2.1). Catalysed by purine-nucleoside phosphorylase: 138141510.
- Xanthosine 5'-phosphate => Xanthosine. Xanthosine 5'-phosphate + H2O <=> Xanthosine + Orthophosphate (R02719, EC 3.1.3.5). Catalysed by 5'-nucleotidase: 138124556, Nt5b; 5'-nucleotidase: 138137930.
- Xanthosine <=> Xanthine. Xanthosine + Orthophosphate <=> Xanthine + alpha-D-Ribose 1-phosphate (R02297, EC 2.4.2.1). Catalysed by purine-nucleoside phosphorylase: 138141510.
- ATP => ADP. ATP + H2O <=> ADP + Orthophosphate (R00086, EC 3.6.1.15). Catalysed by nucleoside-triphosphatase: 138134758.
- XTP => Xanthosine 5'-phosphate. XTP + H2O <=> Xanthosine 5'-phosphate + Diphosphate (R02720, EC 3.6.1.66). Catalysed by XTP/dITP diphosphohydrolase: 138130777.
- dIDP <=> dITP. ATP + dIDP <=> ADP + dITP (R03530, EC 2.7.4.6). Catalysed by nucleoside-diphosphate kinase: nmdyn-D7, awd; adenylate/nucleoside-diphosphate kinase: 138127125.
- dITP => 2'-Deoxyinosine 5'-phosphate. dITP + H2O <=> 2'-Deoxyinosine 5'-phosphate + Diphosphate (R03531, EC 3.6.1.66). Catalysed by XTP/dITP diphosphohydrolase: 138130777.
- 2'-Deoxyinosine 5'-phosphate => Deoxyinosine. 2'-Deoxyinosine 5'-phosphate + H2O <=> Deoxyinosine + Orthophosphate (R12958, EC 3.1.3.5, 3.1.3.89). Catalysed by 5'-nucleotidase: 138124556, Nt5b; 5'-deoxynucleotidase: 138123408; 5'-nucleotidase: 138137930.
- Deoxyinosine <=> Hypoxanthine. Deoxyinosine + Orthophosphate <=> Hypoxanthine + 2-Deoxy-D-ribose 1-phosphate (R02748, EC 2.4.2.1). Catalysed by purine-nucleoside phosphorylase: 138141510.
- IDP <=> ITP. ATP + IDP <=> ADP + ITP (R00722, EC 2.7.4.6). Catalysed by nucleoside-diphosphate kinase: nmdyn-D7, awd; adenylate/nucleoside-diphosphate kinase: 138127125.
- IDP => IMP. IDP + H2O <=> IMP + Orthophosphate (R00961, EC 3.6.1.6). Catalysed by ectonucleoside triphosphate diphosphohydrolase 5/6: NTPase; soluble calcium-activated nucleotidase 1: 138138924.
- dAMP <=> dADP. ATP + dAMP <=> ADP + dADP (R01547, EC 2.7.4.3). Catalysed by adenylate kinase: 138123929, 138130775; adenylate kinase: Ak6; adenylate/nucleoside-diphosphate kinase: 138127125.
- dAMP => Deoxyadenosine. dAMP + H2O <=> Deoxyadenosine + Orthophosphate (R02088, EC 3.1.3.5, 3.1.3.89). Catalysed by 5'-nucleotidase: 138124556, Nt5b; 5'-deoxynucleotidase: 138123408; 5'-nucleotidase: 138137930.
- Deoxyadenosine => dAMP. ATP + Deoxyadenosine <=> ADP + dAMP (R02089, EC 2.7.1.145). Catalysed by deoxynucleoside kinase: 138137700.
- Deoxyadenosine <=> Adenine. Deoxyadenosine + Orthophosphate <=> Adenine + 2-Deoxy-D-ribose 1-phosphate (R02557, EC 2.4.2.1). Catalysed by purine-nucleoside phosphorylase: 138141510.

The pathway described above: Nucleotide metabolism - Tenebrio molitor (yellow mealworm)
KEGG pathway tmol01232
Class: Pathway map

## Modules complete in this genome
- Adenine ribonucleotide biosynthesis, IMP => ADP,ATP (M00049)
- Guanine ribonucleotide biosynthesis, IMP => GDP,GTP (M00050)
- Pyrimidine ribonucleotide biosynthesis, UMP => UDP/UTP,CDP/CTP (M00052)
- Pyrimidine deoxyribonucleotide biosynthesis, UDP => dTTP (M00938)
- Guanine ribonucleotide degradation, GMP => Urate (M00959)
- Adenine ribonucleotide degradation, AMP => Urate (M00958)
